AGORA2 Enterococcus faecium E1636: N-glycan degradation
Organism: Enterococcus faecium E1636
7 reactions and 18 genes.

1. alpha-L-fucoside fucohydrolase (AFFH)
   alpha-L-Fucoside + H2O ⇌ L-fucose + alcohol  (cytosol)
   Genes: WP_002297693.1 or WP_002298339.1 or EFME1636_RS05830 or EFME1636_RS05855 or WP_002298344.1

2. CMP-N-acetylneuraminate:alpha-N-acetylneuraminyl-2,3-beta-D-galactoside alpha-2,8-N-acetylneuraminyltransferase (ANANBGANANT)
   CMP-N-acetyl-beta-neuraminate(2-) + alpha-N-acetylneuraminosyl-(2->3)-beta-D-galactosyl-(1->4)-beta-D-glucosylceramide(1-) ⇌ CMP + GD3 + H+  (cytosol)
   Genes: EFME1636_RS07825

3. CMP-N-acetylneuraminate:alpha-N-acetylneuraminyl-2,3-beta-D-galactoside alpha-2,8-N-acetylneuraminyltransferase (ANANGAANT)
   alpha-N-Acetylneuraminyl-2,3-beta-D-galactosyl-R + CMP-N-acetyl-beta-neuraminate(2-) ⇌ alpha-N-Acetylneuraminyl-2,8-alpha-N-acetylneuraminyl-2,3-beta-D- galactosyl-R + CMP + H+  (cytosol)
   Genes: EFME1636_RS07825

4. Acylneuraminyl hydrolase (ANH)
   N-acetylneuraminate + GT1b ⇌ GQ1 + H2O  (cytosol)
   Genes: EFME1636_RS09735 or WP_002298835.1 or EFME1636_RS07490 or EFME1636_RS12160 or EFME1636_RS15195 or EFME1636_RS13520 or EFME1636_RS17270

5. Acylneuraminyl hydrolase (ANMNLH)
   N-acetylneuraminate + D-galactosyl-N-acylsphingosine + H+ ⇌ N-Acetylneuraminyl-Galactosylceramide + H2O  (cytosol)
   Genes: EFME1636_RS09735 or WP_002298835.1 or EFME1636_RS12160 or EFME1636_RS07490 or EFME1636_RS15195 or EFME1636_RS17270 or EFME1636_RS13520

6. D-Fuconate hydro-lyase (DFHL)
   D-Fuconate ⇌ 2-Dehydro-3-deoxy-D-fuconate + H2O  (cytosol)
   Genes: E6A31_RS00875

7. D-Galactosyl-N-acetyl-D-galactosaminyl-(N-acetylneuraminyl)-D- galactosyl-D-glucosylceramide galactohydrolase (GAGDGGCGH)
   ganglioside GM1 + H2O ⇌ N-Acetyl-D-galactosaminyl-1,4-beta-N-acetylneuraminyl-2,3-alpha-D- galactosyl-1,4-beta-D-glucosylceramide + D-Galactose  (cytosol)
   Genes: EFME1636_RS11580 or WP_002327845.1 or WP_002297670.1 or WP_002298762.1